One subsystem of Arnold2014_WT_Cntl_Loopless_Cyclic_D0 (HAHerrmann/FluxSamplingCol0Fum2), a genome-scale metabolic model of Arabidopsis thaliana: 5 reactions and 12 genes.

1. Glu decarboxylase, EC 4.1.1.15
   H+, proton + Glutamate -> GABA, 4-Aminobutyrate + CO2, carbon dioxide  (cytosol)
   Genes: 6*(GAD [AT5G17330] or GAD2 [AT1G65960] or GAD3 [AT2G02000] or GAD4 [AT2G02010] or GAD5 [AT3G17760]) Closed in the default model.

2. GABA transaminase, EC 2.6.1.19
   GABA, 4-Aminobutyrate + Pyruvate -> Alanine + Succinate semialdehyde  (mitochondrion)
   Genes: 2*(POP2 [AT3G22200]) Closed in the default model.

3. SCA-SeA dehydrogenase, EC 1.2.1.24
   NAD+ + Succinate semialdehyde + H2O, water -> Succinate + NADH + 2 H+, proton  (mitochondrion)
   Genes: 4*(ALDH5F1 [AT1G79440]) Closed in the default model.

4. Glu dehydrogenase, EC 1.4.1.2
   NAD+ + Glutamate + H2O, water -> alpha-Ketoglutarate, 2-Oxoglutarate + H+, proton + NADH + Ammonia  (mitochondrion)
   Genes: 6*(GDH1 [AT5G18170] or GDH2 [AT5G07440]) Closed in the default model.

5. GABA transaminase, EC 2.6.1.19
   alpha-Ketoglutarate, 2-Oxoglutarate + GABA, 4-Aminobutyrate -> Glutamate + Succinate semialdehyde  (mitochondrion)
   Genes: 2*(POP2 [AT3G22200]) Closed in the default model.

Subsystem: glutamate degradation